# Metabolic pathways - Bradyrhizobium elkanii (part 5 of 10)
KEGG pathway bel01100
Organism: Bradyrhizobium elkanii (Prokaryotes > Bacteria > Alphaproteobacteria > Bradyrhizobium)
Genes are placed on KEGG's reference pathway by orthology. The organism may not use every step.

Riboflavin biosynthesis, plants and bacteria, GTP => riboflavin/FMN/FAD (module M00125, partly present):
Step 3: 5-Amino-6-(5'-phosphoribosylamino)uracil <=> 5-Amino-6-(5'-phospho-D-ribitylamino)uracil. 5-Amino-6-(5'-phospho-D-ribitylamino)uracil + NADP+ <=> 5-Amino-6-(5'-phosphoribosylamino)uracil + NADPH + H+ (R03458, EC 1.1.1.193). Catalysed by diaminohydroxyphosphoribosylaminopyrimidine deaminase / 5-amino-6-(5-phosphoribosylamino)uracil reductase: ribD.
Step 4: 5-Amino-6-(5'-phospho-D-ribitylamino)uracil <=> 5-Amino-6-(1-D-ribitylamino)uracil. Reaction R07280. No gene is listed for this step.
Step 5: New starting compound: D-Ribulose 5-phosphate <=> L-3,4-Dihydroxybutan-2-one 4-phosphate. D-Ribulose 5-phosphate <=> L-3,4-Dihydroxybutan-2-one 4-phosphate + Formate (R07281, EC 4.1.99.12). Catalysed by 3,4-dihydroxy 2-butanone 4-phosphate synthase / GTP cyclohydrolase II: ribA.
Step 6: 5-Amino-6-(1-D-ribitylamino)uracil + L-3,4-Dihydroxybutan-2-one 4-phosphate <=> 6,7-Dimethyl-8-(D-ribityl)lumazine. 5-Amino-6-(1-D-ribitylamino)uracil + L-3,4-Dihydroxybutan-2-one 4-phosphate <=> 6,7-Dimethyl-8-(D-ribityl)lumazine + 2 H2O + Orthophosphate (R04457, EC 2.5.1.78). Catalysed by 6,7-dimethyl-8-ribityllumazine synthase: ribH (BE61_50900), ribH (BE61_82630).
Step 7: 6,7-Dimethyl-8-(D-ribityl)lumazine <=> Riboflavin. 2 6,7-Dimethyl-8-(D-ribityl)lumazine <=> Riboflavin + 5-Amino-6-(1-D-ribitylamino)uracil (R00066, EC 2.5.1.9). Catalysed by riboflavin synthase: ribE (BE61_50890).
Step 8: Riboflavin <=> FMN. ATP + Riboflavin <=> ADP + FMN (R00549, EC 2.7.1.26). Catalysed by riboflavin kinase / FMN adenylyltransferase: BE61_64510, ribF (BE61_82910).
Step 9: FMN <=> FAD. ATP + FMN <=> Diphosphate + FAD (R00161, EC 2.7.7.2). Catalysed by riboflavin kinase / FMN adenylyltransferase: BE61_64510, ribF.

C5 isoprenoid biosynthesis, non-mevalonate pathway (module M00096, partly present):
Step 1: D-Glyceraldehyde 3-phosphate + Pyruvate <=> 1-Deoxy-D-xylulose 5-phosphate. Pyruvate + D-Glyceraldehyde 3-phosphate <=> 1-Deoxy-D-xylulose 5-phosphate + CO2 (R05636, EC 2.2.1.7). Catalysed by 1-deoxy-D-xylulose-5-phosphate synthase: dxs (BE61_74660).
Step 2: 1-Deoxy-D-xylulose 5-phosphate <=> 2-C-Methyl-D-erythritol 4-phosphate. 2-C-Methyl-D-erythritol 4-phosphate + NADP+ <=> 1-Deoxy-D-xylulose 5-phosphate + NADPH + H+ (R05688, EC 1.1.1.267). Catalysed by 1-deoxy-D-xylulose-5-phosphate reductoisomerase: dxr (BE61_54250).
Step 3: 2-C-Methyl-D-erythritol 4-phosphate <=> 4-(Cytidine 5'-diphospho)-2-C-methyl-D-erythritol. 2-C-Methyl-D-erythritol 4-phosphate + CTP <=> 4-(Cytidine 5'-diphospho)-2-C-methyl-D-erythritol + Diphosphate (R05633, EC 2.7.7.60). Catalysed by 2-C-methyl-D-erythritol 4-phosphate cytidylyltransferase / 2-C-methyl-D-erythritol 2,4-cyclodiphosphate synthase: BE61_55930.
Step 4: 4-(Cytidine 5'-diphospho)-2-C-methyl-D-erythritol <=> 2-Phospho-4-(cytidine 5'-diphospho)-2-C-methyl-D-erythritol. 4-(Cytidine 5'-diphospho)-2-C-methyl-D-erythritol + ATP <=> 2-Phospho-4-(cytidine 5'-diphospho)-2-C-methyl-D-erythritol + ADP (R05634, EC 2.7.1.148). Catalysed by 4-diphosphocytidyl-2-C-methyl-D-erythritol kinase: ipk (BE61_30340).
Step 5: 2-Phospho-4-(cytidine 5'-diphospho)-2-C-methyl-D-erythritol <=> 2-C-Methyl-D-erythritol 2,4-cyclodiphosphate. 2-Phospho-4-(cytidine 5'-diphospho)-2-C-methyl-D-erythritol <=> 2-C-Methyl-D-erythritol 2,4-cyclodiphosphate + CMP (R05637, EC 4.6.1.12). Catalysed by 2-C-methyl-D-erythritol 4-phosphate cytidylyltransferase / 2-C-methyl-D-erythritol 2,4-cyclodiphosphate synthase: BE61_55930.
Step 6: 2-C-Methyl-D-erythritol 2,4-cyclodiphosphate <=> 1-Hydroxy-2-methyl-2-butenyl 4-diphosphate. 2-C-Methyl-D-erythritol 2,4-cyclodiphosphate + 2 Reduced ferredoxin <=> 1-Hydroxy-2-methyl-2-butenyl 4-diphosphate + H2O + 2 Oxidized ferredoxin (R08689, EC 1.17.7.1). Catalysed by (E)-4-hydroxy-3-methylbut-2-enyl-diphosphate synthase: gcpE (BE61_11060). Alternatively: 1-Hydroxy-2-methyl-2-butenyl 4-diphosphate + H2O + Oxidized flavodoxin <=> 2-C-Methyl-D-erythritol 2,4-cyclodiphosphate + Reduced flavodoxin (R10859, EC 1.17.7.3). Catalysed by (E)-4-hydroxy-3-methylbut-2-enyl-diphosphate synthase: gcpE.
Step 7: 1-Hydroxy-2-methyl-2-butenyl 4-diphosphate <=> Isopentenyl diphosphate. 1-Hydroxy-2-methyl-2-butenyl 4-diphosphate + 2 Reduced ferredoxin + 2 H+ <=> Isopentenyl diphosphate + 2 Oxidized ferredoxin + H2O (R05884, EC 1.17.7.4). Catalysed by 4-hydroxy-3-methylbut-2-en-1-yl diphosphate reductase: BE61_70370, BE61_88690.
Step 8: Isopentenyl diphosphate <=> Dimethylallyl diphosphate. Reaction R01123. No gene is listed for this step.

De novo pyrimidine biosynthesis, glutamine (+ PRPP) => UMP (module M00051, partly present):
Step 1: L-Glutamine <=> Carbamoyl phosphate. 2 ATP + L-Glutamine + HCO3- + H2O <=> 2 ADP + Orthophosphate + L-Glutamate + Carbamoyl phosphate (R00575, EC 6.3.5.5). Catalysed by carbamoyl-phosphate synthase large subunit: carB (BE61_82410); carbamoyl-phosphate synthase small subunit: carA (BE61_82270).
Step 2: Carbamoyl phosphate <=> N-Carbamoyl-L-aspartate. Carbamoyl phosphate + L-Aspartate <=> Orthophosphate + N-Carbamoyl-L-aspartate (R01397, EC 2.1.3.2). Catalysed by aspartate carbamoyltransferase catalytic subunit: BE61_50090.
Step 3: N-Carbamoyl-L-aspartate <=> (S)-Dihydroorotate. (S)-Dihydroorotate + H2O <=> N-Carbamoyl-L-aspartate (R01993, EC 3.5.2.3). Catalysed by dihydroorotase: BE61_35330, BE61_44680, BE61_50080, BE61_74960.
Step 4: (S)-Dihydroorotate <=> Orotate. (S)-Dihydroorotate + Quinone <=> Orotate + Hydroquinone (R01868, EC 1.3.5.2). Catalysed by dihydroorotate dehydrogenase: pyrD (BE61_15010).
Step 5: Orotate + 5-Phospho-alpha-D-ribose 1-diphosphate <=> Orotidine 5'-phosphate. Orotidine 5'-phosphate + Diphosphate <=> Orotate + 5-Phospho-alpha-D-ribose 1-diphosphate (R01870, EC 2.4.2.10). Catalysed by orotate phosphoribosyltransferase: pyrE (BE61_90730).
Step 6: Orotidine 5'-phosphate <=> UMP. Orotidine 5'-phosphate <=> UMP + CO2 (R00965, EC 4.1.1.23). Catalysed by orotidine-5'-phosphate decarboxylase: pyrF (BE61_08280).

Pimeloyl-ACP biosynthesis, BioC-BioH pathway, malonyl-ACP => pimeloyl-ACP (module M00572, partly present):
Step 1: Malonyl-[acyl-carrier protein] <=> Malonyl-[acp] methyl ester. Reaction R09543. No gene is listed for this step.
Step 2: Malonyl-[acp] methyl ester <=> 3-Ketoglutaryl-[acp] methyl ester. Malonyl-[acp] methyl ester + Malonyl-[acyl-carrier protein] <=> 3-Ketoglutaryl-[acp] methyl ester + CO2 + Acyl-carrier protein (R10115, EC 2.3.1.179, 2.3.1.41). Catalysed by 3-oxoacyl-[acyl-carrier-protein] synthase I: fabB; 3-oxoacyl-[acyl-carrier-protein] synthase II: fabF.
Step 3: 3-Ketoglutaryl-[acp] methyl ester <=> 3-Hydroxyglutaryl-[acp] methyl ester. 3-Ketoglutaryl-[acp] methyl ester + NADPH + H+ <=> 3-Hydroxyglutaryl-[acp] methyl ester + NADP+ (R10116, EC 1.1.1.100). Catalysed by 3-oxoacyl-[acyl-carrier protein] reductase: fabG, BE61_63940, BE61_66820, phbB, BE61_73650, BE61_86570, BE61_88980, bdhA.
Step 4: 3-Hydroxyglutaryl-[acp] methyl ester <=> Enoylglutaryl-[acp] methyl ester. 3-Hydroxyglutaryl-[acp] methyl ester <=> Enoylglutaryl-[acp] methyl ester + H2O (R10117, EC 4.2.1.59). Catalysed by 3-hydroxyacyl-[acyl-carrier-protein] dehydratase: fabZ.
Step 5: Enoylglutaryl-[acp] methyl ester <=> Glutaryl-[acp] methyl ester. Reaction R10118. No gene is listed for this step.
Step 6: Glutaryl-[acp] methyl ester <=> 3-Ketopimeloyl-[acp] methyl ester. Glutaryl-[acp] methyl ester + Malonyl-[acyl-carrier protein] <=> 3-Ketopimeloyl-[acp] methyl ester + CO2 + Acyl-carrier protein (R10119, EC 2.3.1.179, 2.3.1.41). Catalysed by 3-oxoacyl-[acyl-carrier-protein] synthase I: fabB; 3-oxoacyl-[acyl-carrier-protein] synthase II: fabF.
Step 7: 3-Ketopimeloyl-[acp] methyl ester <=> 3-Hydroxypimeloyl-[acp] methyl ester. 3-Ketopimeloyl-[acp] methyl ester + NADPH + H+ <=> 3-Hydroxypimeloyl-[acp] methyl ester + NADP+ (R10120, EC 1.1.1.100). Catalysed by 3-oxoacyl-[acyl-carrier protein] reductase: fabG, BE61_63940, BE61_66820, phbB, BE61_73650, BE61_86570, BE61_88980, bdhA.
Step 8: 3-Hydroxypimeloyl-[acp] methyl ester <=> Enoylpimeloyl-[acp] methyl ester. 3-Hydroxypimeloyl-[acp] methyl ester <=> Enoylpimeloyl-[acp] methyl ester + H2O (R10121, EC 4.2.1.59). Catalysed by 3-hydroxyacyl-[acyl-carrier-protein] dehydratase: fabZ.
Step 9: Enoylpimeloyl-[acp] methyl ester <=> Pimeloyl-[acyl-carrier protein] methyl ester. Reaction R10122. No gene is listed for this step.
Step 10: Pimeloyl-[acyl-carrier protein] methyl ester <=> Pimeloyl-[acyl-carrier protein]. Reaction R09725. No gene is listed for this step.

Thiamine biosynthesis, prokaryotes, AIR (+ DXP/glycine) => TMP/TPP (module M00895, partly present):
Step 1: Sulfur-carrier protein <=> Adenylyl-[sulfur-carrier protein]. Reaction R07459. No gene is listed for this step.
Step 2: Adenylyl-[sulfur-carrier protein] <=> Thiocarboxy-[sulfur-carrier protein]. Reaction R07461. No gene is listed for this step.
Step 3: New starting compound: Glycine <=> Iminoglycine. Glycine + Oxygen <=> Iminoglycine + Hydrogen peroxide (R07463, EC 1.4.3.19). Catalysed by glycine oxidase: thiO (BE61_35520).
Step 4: 1-Deoxy-D-xylulose 5-phosphate + Iminoglycine + Thiocarboxy-[sulfur-carrier protein] <=> 2-[(2R,5Z)-2-Carboxy-4-methylthiazol-5(2H)-ylidene]ethyl phosphate. 1-Deoxy-D-xylulose 5-phosphate + Iminoglycine + Thiocarboxy-[sulfur-carrier protein] <=> 2-[(2R,5Z)-2-Carboxy-4-methylthiazol-5(2H)-ylidene]ethyl phosphate + Sulfur-carrier protein + 2 H2O (R10247, EC 2.8.1.10). Catalysed by thiazole synthase: thiG (BE61_35500).
Step 5: 2-[(2R,5Z)-2-Carboxy-4-methylthiazol-5(2H)-ylidene]ethyl phosphate <=> 2-(2-Carboxy-4-methylthiazol-5-yl)ethyl phosphate. Reaction R09977. No gene is listed for this step.
Step 6: New starting compound: Aminoimidazole ribotide <=> 4-Amino-2-methyl-5-(phosphooxymethyl)pyrimidine. Aminoimidazole ribotide + S-Adenosyl-L-methionine <=> 4-Amino-2-methyl-5-(phosphooxymethyl)pyrimidine + 5'-Deoxyadenosine + L-Methionine + Formate + CO (R03472, EC 4.1.99.17). Catalysed by phosphomethylpyrimidine synthase: thiC (BE61_35480).
Step 7: 4-Amino-2-methyl-5-(phosphooxymethyl)pyrimidine <=> 4-Amino-5-hydroxymethyl-2-methylpyrimidine diphosphate. ATP + 4-Amino-2-methyl-5-(phosphooxymethyl)pyrimidine <=> ADP + 4-Amino-5-hydroxymethyl-2-methylpyrimidine diphosphate (R04509, EC 2.7.4.7). Catalysed by hydroxymethylpyrimidine/phosphomethylpyrimidine kinase: BE61_41100.
Step 8: 4-Amino-5-hydroxymethyl-2-methylpyrimidine diphosphate + 2-(2-Carboxy-4-methylthiazol-5-yl)ethyl phosphate <=> Thiamin monophosphate. 4-Amino-5-hydroxymethyl-2-methylpyrimidine diphosphate + 2-(2-Carboxy-4-methylthiazol-5-yl)ethyl phosphate <=> Thiamin monophosphate + Diphosphate + CO2 (R10712, EC 2.5.1.3). Catalysed by thiamine-phosphate pyrophosphorylase: thiE (BE61_35490), BE61_86430.
Step 9: Thiamin monophosphate <=> Thiamin diphosphate. ATP + Thiamin monophosphate <=> ADP + Thiamin diphosphate (R00617, EC 2.7.4.16). Catalysed by thiamine-monophosphate kinase: BE61_50920.

Ubiquinone biosynthesis, prokaryotes, chorismate (+ polyprenyl-PP) => ubiquinol (module M00117, partly present):
Step 1: Chorismate <=> 4-Hydroxybenzoate. Reaction R01302. No gene is listed for this step.
Step 2: 4-Hydroxybenzoate + all-trans-Polyprenyl diphosphate <=> 4-Hydroxy-3-polyprenylbenzoate. all-trans-Polyprenyl diphosphate + 4-Hydroxybenzoate <=> 4-Hydroxy-3-polyprenylbenzoate + Diphosphate (R05000, EC 2.5.1.39). Catalysed by 4-hydroxybenzoate polyprenyltransferase: ubiA (BE61_83270).
Step 3: 4-Hydroxy-3-polyprenylbenzoate <=> 2-Polyprenylphenol. Reaction R04985. No gene is listed for this step.
Step 4: 2-Polyprenylphenol <=> 2-Polyprenyl-6-hydroxyphenol. Reaction R08768. No gene is listed for this step.
Step 5: 2-Polyprenyl-6-hydroxyphenol <=> 2-Polyprenyl-6-methoxyphenol. 2-Polyprenyl-6-hydroxyphenol + S-Adenosyl-L-methionine <=> 2-Polyprenyl-6-methoxyphenol + S-Adenosyl-L-homocysteine (R08769, EC 2.1.1.222). Catalysed by 2-polyprenyl-6-hydroxyphenyl methylase / 3-demethylubiquinone-9 3-methyltransferase: ubiG (BE61_11490), ubiG (BE61_83070).
Step 6: 2-Polyprenyl-6-methoxyphenol <=> 2-Methoxy-6-all-trans-polyprenyl-1,4-benzoquinol. 2-Polyprenyl-6-methoxyphenol + Oxygen <=> 2-Methoxy-6-all-trans-polyprenyl-1,4-benzoquinol + H2O (R12658, EC 1.14.13.-). Catalysed by 2-octaprenyl-6-methoxyphenol hydroxylase: BE61_07390, ubiH (BE61_57340).
Step 7: 2-Methoxy-6-all-trans-polyprenyl-1,4-benzoquinol <=> 5-Methoxy-2-methyl-3-(all-trans-polyprenyl)benzene-1,4-diol. S-Adenosyl-L-methionine + 2-Methoxy-6-all-trans-polyprenyl-1,4-benzoquinol <=> S-Adenosyl-L-homocysteine + 5-Methoxy-2-methyl-3-(all-trans-polyprenyl)benzene-1,4-diol (R09737, EC 2.1.1.201). Catalysed by demethylmenaquinone methyltransferase / 2-methoxy-6-polyprenyl-1,4-benzoquinol methylase: ubiE (BE61_09250).
Step 8: 5-Methoxy-2-methyl-3-(all-trans-polyprenyl)benzene-1,4-diol <=> 3-Demethylubiquinol. Reaction R12067. No gene is listed for this step.
Step 9: 3-Demethylubiquinol <=> Ubiquinol. S-Adenosyl-L-methionine + 3-Demethylubiquinol <=> S-Adenosyl-L-homocysteine + Ubiquinol (R12657, EC 2.1.1.64). Catalysed by 2-polyprenyl-6-hydroxyphenyl methylase / 3-demethylubiquinone-9 3-methyltransferase: ubiG.

Pyridoxal phosphate biosynthesis, erythrose-4P => pyridoxal-P (module M00124, partly present):
Step 1: D-Erythrose 4-phosphate <=> 4-Phospho-D-erythronate. Reaction R01825. No gene is listed for this step.
Step 2: 4-Phospho-D-erythronate <=> 2-Oxo-3-hydroxy-4-phosphobutanoate. Reaction R04210. No gene is listed for this step.
Step 3: 2-Oxo-3-hydroxy-4-phosphobutanoate <=> O-Phospho-4-hydroxy-L-threonine. O-Phospho-4-hydroxy-L-threonine + 2-Oxoglutarate <=> 2-Oxo-3-hydroxy-4-phosphobutanoate + L-Glutamate (R05085, EC 2.6.1.52). Catalysed by phosphoserine aminotransferase: serC.
Step 4: O-Phospho-4-hydroxy-L-threonine <=> 2-Amino-3-oxo-4-phosphonooxybutyrate. O-Phospho-4-hydroxy-L-threonine + NAD+ <=> 2-Amino-3-oxo-4-phosphonooxybutyrate + NADH + H+ (R05681, EC 1.1.1.262). Catalysed by 4-hydroxythreonine-4-phosphate dehydrogenase: pdxA (BE61_61330).
Step 5: 2-Amino-3-oxo-4-phosphonooxybutyrate <=> 3-Amino-2-oxopropyl phosphate. 2-Amino-3-oxo-4-phosphonooxybutyrate <=> 3-Amino-2-oxopropyl phosphate + CO2 (R07406, EC 1.1.1.262). Catalysed by 4-hydroxythreonine-4-phosphate dehydrogenase: pdxA.
Step 6: 3-Amino-2-oxopropyl phosphate <=> Pyridoxine phosphate. 3-Amino-2-oxopropyl phosphate + 1-Deoxy-D-xylulose 5-phosphate <=> Pyridoxine phosphate + Orthophosphate + 2 H2O (R05838, EC 2.6.99.2). Catalysed by pyridoxine 5-phosphate synthase: pdxJ (BE61_50510).
Step 7: Pyridoxine phosphate <=> Pyridoxal phosphate. Pyridoxine phosphate + Oxygen <=> Hydrogen peroxide + Pyridoxal phosphate (R00278, EC 1.4.3.5). Catalysed by pyridoxamine 5'-phosphate oxidase: pdxH (BE61_74820).

Nicotinate degradation, nicotinate => fumarate (module M00622, partly present):
Step 1: Nicotinate <=> 6-Hydroxynicotinate. Nicotinate + H2O + 2 Ferricytochrome <=> 6-Hydroxynicotinate + 2 Ferrocytochrome + 2 H+ (R09473, EC 1.17.2.1). Catalysed by nicotinate dehydrogenase subunit A: BE61_03770, BE61_16410, BE61_72870; nicotinate dehydrogenase subunit B: BE61_03760, BE61_16420, BE61_72880.
Step 2: 6-Hydroxynicotinate <=> 2,5-Dihydroxypyridine. Reaction R08764. No gene is listed for this step.
Step 3: 2,5-Dihydroxypyridine <=> N-Formylmaleamic acid. 2,5-Dihydroxypyridine + Oxygen <=> N-Formylmaleamic acid (R09125, EC 1.13.11.9). Catalysed by 2,5-dihydroxypyridine 5,6-dioxygenase: BE61_17030.
Step 4: N-Formylmaleamic acid <=> Maleamate. N-Formylmaleamic acid + H2O <=> Maleamate + Formate (R09126, EC 3.5.1.106). Catalysed by N-formylmaleamate deformylase: BE61_17020.
Step 5: Maleamate <=> Maleic acid. Maleic acid + Ammonia <=> Maleamate + H2O (R03540, EC 3.5.1.107). Catalysed by maleamate amidohydrolase: BE61_17010.
Step 6: Maleic acid <=> Fumarate (R01087, EC 5.2.1.1). Catalysed by maleate isomerase: BE61_49320.

Methylcitrate cycle (module M00982, partly present):
Step 1: Oxaloacetate + Propanoyl-CoA <=> 2-Methylcitrate. Reaction R00931. No gene is listed for this step.
Step 2: 2-Methylcitrate <=> 2-Methyl-trans-aconitate. Reaction R11263. No gene is listed for this step.
Step 3: 2-Methyl-trans-aconitate <=> (Z)-But-2-ene-1,2,3-tricarboxylate. Reaction R11264. No gene is listed for this step.
Step 4: (Z)-But-2-ene-1,2,3-tricarboxylate <=> (2S,3R)-3-Hydroxybutane-1,2,3-tricarboxylate. (2S,3R)-3-Hydroxybutane-1,2,3-tricarboxylate <=> (Z)-But-2-ene-1,2,3-tricarboxylate + H2O (R04425, EC 4.2.1.99). Catalysed by aconitate hydratase A / 2-methylisocitrate dehydratase: acnA.
Step 5: (2S,3R)-3-Hydroxybutane-1,2,3-tricarboxylate <=> Succinate. (2S,3R)-3-Hydroxybutane-1,2,3-tricarboxylate <=> Pyruvate + Succinate (R00409, EC 4.1.3.30). Catalysed by isocitrate/methylisocitrate lyase: BE61_75840.
Step 6: Succinate <=> Fumarate. Reaction R02164 (sdhA, sdhB, sdhC, sdhD), as in step 8 of module M00009.
Step 7: Fumarate <=> (S)-Malate. Reaction R01082 (BE61_42150, fumC), as in step 9 of module M00009.
Step 8: (S)-Malate <=> Oxaloacetate. Reaction R00342 (mdh), as in step 10 of module M00009.

Pyrimidine degradation, uracil => beta-alanine, thymine => 3-aminoisobutanoate (module M00046, partly present):
Step 1: Uracil <=> 5,6-Dihydrouracil. Reaction R00978 or R00977. No gene is listed for this step.
Step 2: 5,6-Dihydrouracil <=> 3-Ureidopropionate. 5,6-Dihydrouracil + H2O <=> 3-Ureidopropionate (R02269, EC 3.5.2.2). Catalysed by dihydropyrimidinase: BE61_49350.
Step 3: 3-Ureidopropionate <=> beta-Alanine. 3-Ureidopropionate + H2O <=> beta-Alanine + CO2 + Ammonia (R00905, EC 3.5.1.6). Catalysed by beta-ureidopropionase / N-carbamoyl-L-amino-acid hydrolase: BE61_37760, BE61_58910, amaB (BE61_71250).
Step 4: New starting compound: Thymine <=> (R)-5,6-Dihydrothymine. Reaction R01415 or R11026. No gene is listed for this step.
Step 5: (R)-5,6-Dihydrothymine <=> (R)-3-Ureidoisobutyrate. (R)-5,6-Dihydrothymine + H2O <=> (R)-3-Ureidoisobutyrate (R03055, EC 3.5.2.2). Catalysed by dihydropyrimidinase: BE61_49350.
Step 6: (R)-3-Ureidoisobutyrate <=> (R)-3-Amino-2-methylpropanoate. (R)-3-Ureidoisobutyrate + H2O <=> (R)-3-Amino-2-methylpropanoate + CO2 + Ammonia (R04666, EC 3.5.1.6). Catalysed by beta-ureidopropionase / N-carbamoyl-L-amino-acid hydrolase: BE61_37760, BE61_58910, amaB.

ADP-LDmanHep biosynthesis, sedoheptulose-7P => ADP-LDmanHep (module M00064, partly present):
Step 1: Sedoheptulose 7-phosphate <=> D-glycero-beta-D-manno-Heptose 7-phosphate. Reaction R05645. No gene is listed for this step.
Step 2: D-glycero-beta-D-manno-Heptose 7-phosphate <=> D-glycero-beta-D-manno-Heptose 1,7-bisphosphate. ATP + D-glycero-beta-D-manno-Heptose 7-phosphate <=> ADP + D-glycero-beta-D-manno-Heptose 1,7-bisphosphate (R05646, EC 2.7.1.167). Catalysed by D-beta-D-heptose 7-phosphate kinase / D-beta-D-heptose 1-phosphate adenosyltransferase: rfaE (BE61_40940).
Step 3: D-glycero-beta-D-manno-Heptose 1,7-bisphosphate <=> D-glycero-beta-D-manno-Heptose 1-phosphate. D-glycero-beta-D-manno-Heptose 1,7-bisphosphate + H2O <=> D-glycero-beta-D-manno-Heptose 1-phosphate + Orthophosphate (R05647, EC 3.1.3.82). Catalysed by D-glycero-D-manno-heptose 1,7-bisphosphate phosphatase: BE61_40490.
Step 4: D-glycero-beta-D-manno-Heptose 1-phosphate <=> ADP-D-glycero-beta-D-manno-heptose. ATP + D-glycero-beta-D-manno-Heptose 1-phosphate <=> Diphosphate + ADP-D-glycero-beta-D-manno-heptose (R05644, EC 2.7.7.70). Catalysed by D-beta-D-heptose 7-phosphate kinase / D-beta-D-heptose 1-phosphate adenosyltransferase: rfaE.
Step 5: ADP-D-glycero-beta-D-manno-heptose <=> ADP-L-glycero-beta-D-manno-heptose (R05176, EC 5.1.3.20). Catalysed by ADP-L-glycero-D-manno-heptose 6-epimerase: rfaD (BE61_40930).

Histidine degradation, histidine => N-formiminoglutamate => glutamate (module M00045, partly present):
Step 1: L-Histidine <=> Urocanate. L-Histidine <=> Urocanate + Ammonia (R01168, EC 4.3.1.3). Catalysed by histidine ammonia-lyase: hutH (BE61_67270).
Step 2: Urocanate <=> 4-Imidazolone-5-propanoate. 4-Imidazolone-5-propanoate <=> Urocanate + H2O (R02914, EC 4.2.1.49). Catalysed by urocanate hydratase: hutU (BE61_67260).
Step 3: 4-Imidazolone-5-propanoate <=> N-Formimino-L-glutamate. 4-Imidazolone-5-propanoate + H2O <=> N-Formimino-L-glutamate (R02288, EC 3.5.2.7). Catalysed by imidazolonepropionase: hutI (BE61_67280).
Step 4: N-Formimino-L-glutamate <=> N-Formyl-L-glutamate. N-Formimino-L-glutamate + H2O <=> N-Formyl-L-glutamate + Ammonia (R02286, EC 3.5.3.13). Catalysed by formimidoylglutamate deiminase: BE61_67290.
Step 5: N-Formyl-L-glutamate <=> L-Glutamate. Reaction R00525. No gene is listed for this step.

Assimilatory sulfate reduction, sulfate => H2S (module M00176, partly present):
Step 1: Sulfate <=> Adenylyl sulfate. ATP + Sulfate <=> Diphosphate + Adenylyl sulfate (R00529, EC 2.7.7.4). Catalysed by bifunctional enzyme CysN/CysC: nodQ (BE61_89190); sulfate adenylyltransferase subunit 2: cysD (BE61_76750), cysD (BE61_89180).
Step 2: Adenylyl sulfate <=> 3'-Phosphoadenylyl sulfate. ATP + Adenylyl sulfate <=> ADP + 3'-Phosphoadenylyl sulfate (R00509, EC 2.7.1.25). Catalysed by bifunctional enzyme CysN/CysC: nodQ.
Step 3: 3'-Phosphoadenylyl sulfate <=> Sulfite. Thioredoxin + 3'-Phosphoadenylyl sulfate <=> Thioredoxin disulfide + Sulfite + Adenosine 3',5'-bisphosphate (R02021, EC 1.8.4.8). Catalysed by phosphoadenosine phosphosulfate reductase: cysH (BE61_89130).
Step 4: Sulfite <=> Hydrogen sulfide. Hydrogen sulfide + 3 NADP+ + 3 H2O <=> Sulfite + 3 NADPH + 3 H+ (R00858, EC 1.8.1.2). Catalysed by sulfite reductase (NADPH) hemoprotein beta-component: BE61_89150.

Galactonate degradation, De Ley-Doudoroff pathway, galactonate => glycerate-3P (module M00552, partly present):
Step 1: D-Galactonate <=> 2-Dehydro-3-deoxy-D-galactonate. Reaction R03033. No gene is listed for this step.
Step 2: 2-Dehydro-3-deoxy-D-galactonate <=> 2-Dehydro-3-deoxy-6-phospho-D-galactonate. ATP + 2-Dehydro-3-deoxy-D-galactonate <=> ADP + 2-Dehydro-3-deoxy-6-phospho-D-galactonate (R03387, EC 2.7.1.58). Catalysed by 2-dehydro-3-deoxygalactonokinase: dgoK (BE61_55140).
Step 3: 2-Dehydro-3-deoxy-6-phospho-D-galactonate <=> D-Glyceraldehyde 3-phosphate. 2-Dehydro-3-deoxy-6-phospho-D-galactonate <=> Pyruvate + D-Glyceraldehyde 3-phosphate (R01064, EC 4.1.2.21). Catalysed by 2-dehydro-3-deoxyphosphogalactonate aldolase: dgoA (BE61_55150).
Step 4: D-Glyceraldehyde 3-phosphate <=> 3-Phospho-D-glyceroyl phosphate. Reaction R01061 (gapA), as in step 3 of module M00165.
Step 5: 3-Phospho-D-glyceroyl phosphate <=> 3-Phospho-D-glycerate. Reaction R01512 (pgk), as in step 2 of module M00165.

Semi-phosphorylative Entner-Doudoroff pathway, gluconate => glycerate-3P (module M00308, partly present):
Step 1: D-Gluconic acid <=> 2-Dehydro-3-deoxy-D-gluconate. Reaction R01538. No gene is listed for this step.
Step 2: 2-Dehydro-3-deoxy-D-gluconate <=> 2-Dehydro-3-deoxy-6-phospho-D-gluconate. ATP + 2-Dehydro-3-deoxy-D-gluconate <=> ADP + 2-Dehydro-3-deoxy-6-phospho-D-gluconate (R01541, EC 2.7.1.45). Catalysed by 2-dehydro-3-deoxygluconokinase: kdgK (BE61_63300).
Step 3: 2-Dehydro-3-deoxy-6-phospho-D-gluconate <=> D-Glyceraldehyde 3-phosphate + Pyruvate (R05605, EC 4.1.2.14). Catalysed by 2-dehydro-3-deoxyphosphogluconate aldolase / (4S)-4-hydroxy-2-oxoglutarate aldolase: kdgA (BE61_63290).
Step 4: D-Glyceraldehyde 3-phosphate <=> 3-Phospho-D-glyceroyl phosphate. Reaction R01061 (gapA), as in step 3 of module M00165.
Step 5: 3-Phospho-D-glyceroyl phosphate <=> 3-Phospho-D-glycerate. Reaction R01512 (pgk), as in step 2 of module M00165.

Ketone body biosynthesis, acetyl-CoA => acetoacetate/3-hydroxybutyrate/acetone (module M00088, partly present):
Step 1: Acetyl-CoA <=> Acetoacetyl-CoA. Reaction R00238 (atoB, BE61_14580, BE61_15240, BE61_24580, BE61_31560, BE61_63090, BE61_63280, BE61_71090, BE61_88370), as in step 28 of module M00087.
Step 2: Acetoacetyl-CoA + Acetyl-CoA <=> (S)-3-Hydroxy-3-methylglutaryl-CoA. Reaction R01978. No gene is listed for this step.
Step 3: (S)-3-Hydroxy-3-methylglutaryl-CoA <=> Acetoacetate + Acetyl-CoA. Reaction R01360 (hmgL, BE61_27140), as in step 8 of module M00036.
Step 4: Acetoacetate <=> (R)-3-Hydroxybutanoate. (R)-3-Hydroxybutanoate + NAD+ <=> Acetoacetate + NADH + H+ (R01361, EC 1.1.1.30). Catalysed by 3-hydroxybutyrate dehydrogenase: bdhA (BE61_87890), bdhA (BE61_89060).
Step 5: From the product of step 3: Acetoacetate <=> Acetone. Acetoacetate <=> Acetone + CO2 (R01366, EC 4.1.1.4). Catalysed by acetoacetate decarboxylase: BE61_63130, BE61_85850, BE61_87570.

Proline metabolism (module M00972, partly present):
Step 1: L-Ornithine <=> L-Glutamate 5-semialdehyde. L-Ornithine + 2-Oxoglutarate <=> L-Glutamate 5-semialdehyde + L-Glutamate (R00667, EC 2.6.1.13). Catalysed by ornithine--oxo-acid transaminase: BE61_70340, rocD (BE61_71840).
Step 2: L-Glutamate 5-semialdehyde <=> (S)-1-Pyrroline-5-carboxylate. L-Glutamate 5-semialdehyde <=> (S)-1-Pyrroline-5-carboxylate + H2O (R03314). Non-enzymatic.
Step 3: (S)-1-Pyrroline-5-carboxylate <=> L-Proline. L-Proline + NAD+ <=> (S)-1-Pyrroline-5-carboxylate + NADH + H+ (R01248, EC 1.5.1.2). Catalysed by pyrroline-5-carboxylate reductase: proC. Alternatively: Reaction R01251 (proC), as in step 4 of module M00015.
Step 4: L-Proline <=> (S)-1-Pyrroline-5-carboxylate. Reaction R01253 (putA), as in step 1 of module M00970.

Methionine degradation (module M00035, partly present):
Step 1: L-Methionine <=> S-Adenosyl-L-methionine. Orthophosphate + Diphosphate + S-Adenosyl-L-methionine <=> ATP + L-Methionine + H2O (R00177, EC 2.5.1.6). Catalysed by S-adenosylmethionine synthetase: metK (BE61_40740), BE61_56700.
Step 2: S-Adenosyl-L-methionine <=> S-Adenosyl-L-homocysteine. S-Adenosyl-L-methionine + DNA cytosine <=> S-Adenosyl-L-homocysteine + 5-Methylcytosine in DNA (R04858, EC 2.1.1.37). Catalysed by DNA (cytosine-5)-methyltransferase 1: BE61_44470.
Step 3: S-Adenosyl-L-homocysteine <=> L-Homocysteine. S-Adenosyl-L-homocysteine + H2O <=> Adenosine + L-Homocysteine (R00192, EC 3.13.2.1). Catalysed by adenosylhomocysteinase: ahcY (BE61_40750).
Step 4: L-Serine + L-Homocysteine <=> L-Cystathionine. Reaction R01290. No gene is listed for this step.

CMP-KDO biosynthesis, ribulose-5P => CMP-KDO (module M00063, partly present):
Step 1: D-Ribulose 5-phosphate <=> D-Arabinose 5-phosphate. D-Arabinose 5-phosphate <=> D-Ribulose 5-phosphate (R01530, EC 5.3.1.13). Catalysed by arabinose-5-phosphate isomerase: BE61_85670.
Step 2: D-Arabinose 5-phosphate <=> 3-Deoxy-D-manno-octulosonate 8-phosphate. 3-Deoxy-D-manno-octulosonate 8-phosphate + Orthophosphate <=> Phosphoenolpyruvate + D-Arabinose 5-phosphate + H2O (R03254, EC 2.5.1.55). Catalysed by 2-dehydro-3-deoxyphosphooctonate aldolase (KDO 8-P synthase): kdsA (BE61_54810).
Step 3: 3-Deoxy-D-manno-octulosonate 8-phosphate <=> 3-Deoxy-D-manno-octulosonate. Reaction R03350. No gene is listed for this step.
Step 4: 3-Deoxy-D-manno-octulosonate <=> CMP-3-deoxy-D-manno-octulosonate. CTP + 3-Deoxy-D-manno-octulosonate <=> Diphosphate + CMP-3-deoxy-D-manno-octulosonate (R03351, EC 2.7.7.38). Catalysed by 3-deoxy-manno-octulosonate cytidylyltransferase (CMP-KDO synthetase): kdsB (BE61_89940).

C1-unit interconversion, prokaryotes (module M00140, partly present):
Step 1: Tetrahydrofolate <=> 5,10-Methylenetetrahydrofolate. Reaction R00945 (glyA), as in step 6 of module M00532.
Step 2: 5,10-Methylenetetrahydrofolate <=> 5,10-Methenyltetrahydrofolate. 5,10-Methylenetetrahydrofolate + NADP+ <=> 5,10-Methenyltetrahydrofolate + NADPH (R01220, EC 1.5.1.5). Catalysed by methylenetetrahydrofolate dehydrogenase (NADP+) / methenyltetrahydrofolate cyclohydrolase: folD (BE61_06780), folD (BE61_47920).
Step 3: 5,10-Methenyltetrahydrofolate <=> 10-Formyltetrahydrofolate. 5,10-Methenyltetrahydrofolate + H2O <=> 10-Formyltetrahydrofolate + H+ (R01655, EC 3.5.4.9). Catalysed by methylenetetrahydrofolate dehydrogenase (NADP+) / methenyltetrahydrofolate cyclohydrolase: folD.
Step 4: 10-Formyltetrahydrofolate <=> Tetrahydrofolate. Reaction R00943. No gene is listed for this step.

C4-dicarboxylic acid cycle, phosphoenolpyruvate carboxykinase type (module M00170, partly present):
Step 1: Phosphoenolpyruvate <=> Oxaloacetate. Reaction R00345 (ppc), as in step 3 of module M00173.
Step 2: Oxaloacetate <=> L-Aspartate. L-Aspartate + 2-Oxoglutarate <=> Oxaloacetate + L-Glutamate (R00355, EC 2.6.1.1). Catalysed by aspartate aminotransferase: BE61_01720, aatA.
Step 3: L-Aspartate <=> Oxaloacetate. Reaction R00355 (BE61_01720, aatA), as in step 2 of module M00170.
Step 4: Oxaloacetate <=> Phosphoenolpyruvate. ATP + Oxaloacetate <=> ADP + Phosphoenolpyruvate + CO2 (R00341, EC 4.1.1.49). Catalysed by phosphoenolpyruvate carboxykinase (ATP): pckA (BE61_90820).

Isoleucine biosynthesis, pyruvate => 2-oxobutanoate (module M00535, partly present):
Step 1: Pyruvate <=> (R)-2-Methylmalate. Reaction R07399. No gene is listed for this step.
Step 2: (R)-2-Methylmalate <=> 2-Methylmaleate. (R)-2-Methylmalate <=> 2-Methylmaleate + H2O (R03896, EC 4.2.1.35). Catalysed by 3-isopropylmalate/(R)-2-methylmalate dehydratase large subunit: leuC; 3-isopropylmalate/(R)-2-methylmalate dehydratase small subunit: leuD.
Step 3: 2-Methylmaleate <=> D-erythro-3-Methylmalate. 2-Methylmaleate + H2O <=> D-erythro-3-Methylmalate (R03898, EC 4.2.1.35). Catalysed by 3-isopropylmalate/(R)-2-methylmalate dehydratase large subunit: leuC; 3-isopropylmalate/(R)-2-methylmalate dehydratase small subunit: leuD.
Step 4: D-erythro-3-Methylmalate <=> 2-Oxobutanoate. 2-Oxobutanoate + CO2 + NADH + H+ <=> D-erythro-3-Methylmalate + NAD+ (R00994, EC 1.1.1.85). Catalysed by 3-isopropylmalate dehydrogenase: leuB, BE61_28800, BE61_72380.

Purine degradation, xanthine => urea (module M00546, partly present):
Step 1: Xanthine <=> Urate. Reaction R02103 (BE61_33320, BE61_74590, BE61_33310, BE61_74600, BE61_82130, BE61_33300, BE61_74610), as in step 7 of module M00958.
Step 2: Urate <=> 5-Hydroxyisourate. Urate + NADH + H+ + Oxygen <=> 5-Hydroxyisourate + NAD+ + H2O (R09514, EC 1.14.13.113). Catalysed by FAD-dependent urate hydroxylase: BE61_27900.
Step 3: 5-Hydroxyisourate <=> 5-Hydroxy-2-oxo-4-ureido-2,5-dihydro-1H-imidazole-5-carboxylate. Reaction R06601. No gene is listed for this step.
Step 4: 5-Hydroxy-2-oxo-4-ureido-2,5-dihydro-1H-imidazole-5-carboxylate <=> (S)-Allantoin. Reaction R06604. No gene is listed for this step.
Step 5: (S)-Allantoin <=> Allantoate. (S)-Allantoin + H2O <=> Allantoate (R02425, EC 3.5.2.5). Catalysed by allantoinase: BE61_73630.
Step 6: Allantoate <=> Urea. Reaction R02422. No gene is listed for this step.

Guanine ribonucleotide degradation, GMP => Urate (module M00959, partly present):
Step 1: GMP <=> Guanosine. GMP + H2O <=> Guanosine + Orthophosphate (R01227, EC 3.1.3.5). Catalysed by 5'-nucleotidase: BE61_74630; 5'/3'-nucleotidase: surE.
Step 2: Guanosine <=> Guanine. Guanosine + Orthophosphate <=> Guanine + alpha-D-Ribose 1-phosphate (R02147, EC 2.4.2.1). Catalysed by purine-nucleoside/S-methyl-5'-thioadenosine phosphorylase / adenosine deaminase: BE61_82580.
Step 3: Guanine <=> Xanthine. Reaction R01676. No gene is listed for this step.
Step 4: Xanthine <=> Urate. Reaction R02103 (BE61_33320, BE61_74590, BE61_33310, BE61_74600, BE61_82130, BE61_33300, BE61_74610), as in step 7 of module M00958.
